A KEGG organism pathway
Organism: Citrobacter telavivensis (Prokaryotes > Bacteria > Enterobacteria > Citrobacter) (part 2 of 10)
Genes are placed on KEGG's reference pathway by orthology. The organism may not use every step.

Reaction sequence 6
1) beta-D-Glucose 6-phosphate <=> D-Glucono-1,5-lactone 6-phosphate. beta-D-Glucose 6-phosphate + NADP+ <=> D-Glucono-1,5-lactone 6-phosphate + NADPH + H+ (R02736, EC 1.1.1.363, 1.1.1.49). Catalysed by glucose-6-phosphate 1-dehydrogenase: zwf (GBC03_15495). Alternatively: beta-D-Glucose 6-phosphate + NAD+ <=> D-Glucono-1,5-lactone 6-phosphate + NADH + H+ (R10907, EC 1.1.1.363). Catalysed by glucose-6-phosphate 1-dehydrogenase: zwf.
2) D-Glucono-1,5-lactone 6-phosphate <=> 6-Phospho-D-gluconate. D-Glucono-1,5-lactone 6-phosphate + H2O <=> 6-Phospho-D-gluconate (R02035, EC 3.1.1.31). Catalysed by 6-phosphogluconolactonase: GBC03_21760.
3) 6-Phospho-D-gluconate <=> D-Ribulose 5-phosphate. 6-Phospho-D-gluconate + NADP+ <=> D-Ribulose 5-phosphate + CO2 + NADPH + H+ (R01528, EC 1.1.1.44). Catalysed by 6-phosphogluconate dehydrogenase: gndA (GBC03_14080). Alternatively: 6-Phospho-D-gluconate + NAD+ <=> D-Ribulose 5-phosphate + CO2 + NADH + H+ (R10221, EC 1.1.1.343). Catalysed by 6-phosphogluconate dehydrogenase: gndA.
4) D-Ribulose 5-phosphate <=> D-Xylulose 5-phosphate (R01529, EC 5.1.3.1). Catalysed by ribulose-phosphate 3-epimerase: GBC03_02560, GBC03_08045.
5) From the product of step 3: D-Ribulose 5-phosphate <=> D-Ribose 5-phosphate. D-Ribose 5-phosphate <=> D-Ribulose 5-phosphate (R01056, EC 5.3.1.6). Catalysed by ribose 5-phosphate isomerase A: rpiA (GBC03_08690); ribose 5-phosphate isomerase B: rpiB (GBC03_15800).
6) D-Ribose 5-phosphate + D-Xylulose 5-phosphate <=> Sedoheptulose 7-phosphate + D-Glyceraldehyde 3-phosphate. Sedoheptulose 7-phosphate + D-Glyceraldehyde 3-phosphate <=> D-Ribose 5-phosphate + D-Xylulose 5-phosphate (R01641, EC 2.2.1.1). Catalysed by transketolase: tkt (GBC03_11680), GBC03_12850, GBC03_12855, GBC03_21010, GBC03_21015, GBC03_23025, GBC03_23030, tkt (GBC03_26035).
7) Sedoheptulose 7-phosphate + D-Glyceraldehyde 3-phosphate <=> D-Erythrose 4-phosphate + D-Fructose 6-phosphate (R08575, EC 2.2.1.2). Catalysed by transaldolase: tal (GBC03_11685), tal (GBC03_25815).
8) D-Erythrose 4-phosphate + D-Xylulose 5-phosphate <=> D-Fructose 6-phosphate + D-Glyceraldehyde 3-phosphate. D-Fructose 6-phosphate + D-Glyceraldehyde 3-phosphate <=> D-Erythrose 4-phosphate + D-Xylulose 5-phosphate (R01067, EC 2.2.1.1). Catalysed by transketolase: tkt, GBC03_12850, GBC03_12855, GBC03_21010, GBC03_21015, GBC03_23025, GBC03_23030.
9) D-Fructose 6-phosphate <=> alpha-D-Glucose 6-phosphate. alpha-D-Glucose 6-phosphate <=> D-Fructose 6-phosphate (R13199, EC 5.3.1.9). Catalysed by glucose-6-phosphate isomerase: GBC03_06460; glucose-6-phosphate isomerase, archaeal: GBC03_25720, GBC03_25725.
10) alpha-D-Glucose 6-phosphate <=> beta-D-Glucose 6-phosphate (R02739, EC 5.1.3.15, 5.3.1.9). Catalysed by glucose-6-phosphate 1-epimerase: GBC03_08370, GBC03_18995; glucose-6-phosphate isomerase: GBC03_06460; glucose-6-phosphate isomerase, archaeal: GBC03_25720, GBC03_25725.

Reaction sequence 7
1) Pyruvate <=> (S)-2-Acetolactate. (S)-2-Acetolactate + CO2 <=> 2 Pyruvate (R00226, EC 2.2.1.6). Catalysed by acetolactate synthase I/II/III large subunit: ilvB (GBC03_04200), GBC03_04630, ilvI (GBC03_25450); acetolactate synthase I/III small subunit: ilvN (GBC03_04195), ilvN (GBC03_25445); acetolactate synthase II small subunit: ilvM (GBC03_04635).
2) (S)-2-Acetolactate <=> 3-Hydroxy-3-methyl-2-oxobutanoic acid (R05071, EC 1.1.1.86). Catalysed by ketol-acid reductoisomerase: ilvC (GBC03_04715).
3) 3-Hydroxy-3-methyl-2-oxobutanoic acid => (R)-2,3-Dihydroxy-3-methylbutanoate. (R)-2,3-Dihydroxy-3-methylbutanoate + NADP+ <=> 3-Hydroxy-3-methyl-2-oxobutanoic acid + NADPH + H+ (R04440, EC 1.1.1.86). Catalysed by ketol-acid reductoisomerase: ilvC.
  Alternative to steps 2-3: (S)-2-Acetolactate => (R)-2,3-Dihydroxy-3-methylbutanoate. (R)-2,3-Dihydroxy-3-methylbutanoate + NADP+ <=> (S)-2-Acetolactate + NADPH + H+ (R04439, EC 1.1.1.86). Catalysed by ketol-acid reductoisomerase: ilvC.
4) (R)-2,3-Dihydroxy-3-methylbutanoate <=> 3-Methyl-2-oxobutanoic acid. (R)-2,3-Dihydroxy-3-methylbutanoate <=> 3-Methyl-2-oxobutanoic acid + H2O (R04441, EC 4.2.1.9). Catalysed by dihydroxy-acid dehydratase: GBC03_02785, ilvD (GBC03_04645), GBC03_08350.
5) 3-Methyl-2-oxobutanoic acid <=> L-Valine. L-Valine + 2-Oxoglutarate <=> 3-Methyl-2-oxobutanoic acid + L-Glutamate (R01214, EC 2.6.1.42). Catalysed by branched-chain amino acid aminotransferase: ilvE (GBC03_04640).
6) New starting compound: 2-Oxobutanoate <=> (S)-2-Aceto-2-hydroxybutanoate. Pyruvate + 2-Oxobutanoate <=> (S)-2-Aceto-2-hydroxybutanoate + CO2 (R08648, EC 2.2.1.6). Catalysed by acetolactate synthase I/II/III large subunit: ilvB, GBC03_04630, ilvI; acetolactate synthase I/III small subunit: ilvN; acetolactate synthase II small subunit: ilvM.
7) (S)-2-Aceto-2-hydroxybutanoate <=> (R)-3-Hydroxy-3-methyl-2-oxopentanoate (R05069, EC 1.1.1.86). Catalysed by ketol-acid reductoisomerase: ilvC.
8) (R)-3-Hydroxy-3-methyl-2-oxopentanoate => (R)-2,3-Dihydroxy-3-methylpentanoate. (R)-2,3-Dihydroxy-3-methylpentanoate + NADP+ <=> (R)-3-Hydroxy-3-methyl-2-oxopentanoate + NADPH + H+ (R05068, EC 1.1.1.86). Catalysed by ketol-acid reductoisomerase: ilvC.
9) (R)-2,3-Dihydroxy-3-methylpentanoate <=> (S)-3-Methyl-2-oxopentanoic acid. (R)-2,3-Dihydroxy-3-methylpentanoate <=> (S)-3-Methyl-2-oxopentanoic acid + H2O (R05070, EC 4.2.1.9). Catalysed by dihydroxy-acid dehydratase: GBC03_02785, ilvD, GBC03_08350.
10) (S)-3-Methyl-2-oxopentanoic acid <=> L-Isoleucine. L-Isoleucine + 2-Oxoglutarate <=> (S)-3-Methyl-2-oxopentanoic acid + L-Glutamate (R02199, EC 2.6.1.42). Catalysed by branched-chain amino acid aminotransferase: ilvE.

Reaction sequence 8
1) L-Glutamate <=> L-Glutamyl-tRNA(Glu). tRNA(Glu) + L-Glutamate + ATP <=> L-Glutamyl-tRNA(Glu) + Diphosphate + AMP (R05578, EC 6.1.1.17). Catalysed by glutamyl-tRNA synthetase: gltX (GBC03_11975).
2) L-Glutamyl-tRNA(Glu) <=> (S)-4-Amino-5-oxopentanoate. L-Glutamyl-tRNA(Glu) + NADPH + H+ <=> (S)-4-Amino-5-oxopentanoate + tRNA(Glu) + NADP+ (R04109, EC 1.2.1.70). Catalysed by glutamyl-tRNA reductase: hemA (GBC03_16145).
3) (S)-4-Amino-5-oxopentanoate <=> 5-Aminolevulinate. 5-Aminolevulinate <=> (S)-4-Amino-5-oxopentanoate (R02272, EC 5.4.3.8). Catalysed by glutamate-1-semialdehyde 2,1-aminomutase: hemL (GBC03_25045).
4) 5-Aminolevulinate <=> Porphobilinogen. 2 5-Aminolevulinate <=> Porphobilinogen + 2 H2O (R00036, EC 4.2.1.24). Catalysed by porphobilinogen synthase: hemB (GBC03_24150).
5) Porphobilinogen <=> Hydroxymethylbilane. 4 Porphobilinogen + H2O <=> Hydroxymethylbilane + 4 Ammonia (R00084, EC 2.5.1.61). Catalysed by hydroxymethylbilane synthase: hemC (GBC03_04875).
6) Hydroxymethylbilane <=> Uroporphyrinogen III. Hydroxymethylbilane <=> Uroporphyrinogen III + H2O (R03165, EC 4.2.1.75). Catalysed by uroporphyrinogen-III synthase: hemD (GBC03_04870).
7) Uroporphyrinogen III <=> Coproporphyrinogen III. Uroporphyrinogen III <=> Coproporphyrinogen III + 4 CO2 (R03197, EC 4.1.1.37). Catalysed by uroporphyrinogen decarboxylase: hemE (GBC03_06215).
8) Coproporphyrinogen III <=> Protoporphyrinogen IX. Coproporphyrinogen III + Oxygen <=> Protoporphyrinogen IX + 2 CO2 + 2 H2O (R03220, EC 1.3.3.3). Catalysed by coproporphyrinogen III oxidase: hemF (GBC03_11780). Alternatively: Coproporphyrinogen III + 2 S-Adenosyl-L-methionine <=> Protoporphyrinogen IX + 2 CO2 + 2 L-Methionine + 2 5'-Deoxyadenosine (R06895, EC 1.3.98.3). Catalysed by oxygen-independent coproporphyrinogen III oxidase: hemN (GBC03_05155).
9) Protoporphyrinogen IX <=> Protoporphyrin. Protoporphyrinogen IX + 3 Quinone <=> Protoporphyrin + 3 Hydroquinone (R09489, EC 1.3.5.3). Catalysed by menaquinone-dependent protoporphyrinogen oxidase: hemG (GBC03_05075).
10) Protoporphyrin <=> Heme. Protoporphyrin + Fe2+ <=> Heme + 2 H+ (R00310, EC 4.98.1.1). Catalysed by protoporphyrin/coproporphyrin ferrochelatase: GBC03_23510.

Reaction sequence 9
1) 5-Phospho-alpha-D-ribose 1-diphosphate <=> 1-(5-Phospho-D-ribosyl)-ATP. 1-(5-Phospho-D-ribosyl)-ATP + Diphosphate <=> ATP + 5-Phospho-alpha-D-ribose 1-diphosphate (R01071, EC 2.4.2.17). Catalysed by ATP phosphoribosyltransferase: hisG (GBC03_14130).
2) 1-(5-Phospho-D-ribosyl)-ATP <=> Phosphoribosyl-AMP. 1-(5-Phospho-D-ribosyl)-ATP + H2O <=> Phosphoribosyl-AMP + Diphosphate (R04035, EC 3.6.1.31). Catalysed by phosphoribosyl-AMP cyclohydrolase / phosphoribosyl-ATP pyrophosphohydrolase: GBC03_12220, GBC03_14095.
3) Phosphoribosyl-AMP <=> 5-(5-Phospho-D-ribosylaminoformimino)-1-(5-phosphoribosyl)-imidazole-4-carboxamide. Phosphoribosyl-AMP + H2O <=> 5-(5-Phospho-D-ribosylaminoformimino)-1-(5-phosphoribosyl)-imidazole-4-carboxamide (R04037, EC 3.5.4.19). Catalysed by phosphoribosyl-AMP cyclohydrolase / phosphoribosyl-ATP pyrophosphohydrolase: GBC03_12220, GBC03_14095.
4) 5-(5-Phospho-D-ribosylaminoformimino)-1-(5-phosphoribosyl)-imidazole-4-carboxamide <=> N-(5'-Phospho-D-1'-ribulosylformimino)-5-amino-1-(5''-phospho-D-ribosyl)-4-imidazolecarboxamide (R04640, EC 5.3.1.16). Catalysed by phosphoribosylformimino-5-aminoimidazole carboxamide ribotide isomerase: hisA (GBC03_14105).
5) N-(5'-Phospho-D-1'-ribulosylformimino)-5-amino-1-(5''-phospho-D-ribosyl)-4-imidazolecarboxamide <=> D-erythro-1-(Imidazol-4-yl)glycerol 3-phosphate. N-(5'-Phospho-D-1'-ribulosylformimino)-5-amino-1-(5''-phospho-D-ribosyl)-4-imidazolecarboxamide + L-Glutamine <=> D-erythro-1-(Imidazol-4-yl)glycerol 3-phosphate + 1-(5'-Phosphoribosyl)-5-amino-4-imidazolecarboxamide + L-Glutamate (R04558, EC 4.3.2.10). Catalysed by imidazole glycerol-phosphate synthase subunit HisF: hisF (GBC03_14100); imidazole glycerol-phosphate synthase subunit HisH: hisH (GBC03_14110).
6) D-erythro-1-(Imidazol-4-yl)glycerol 3-phosphate <=> 3-(Imidazol-4-yl)-2-oxopropyl phosphate. D-erythro-1-(Imidazol-4-yl)glycerol 3-phosphate <=> 3-(Imidazol-4-yl)-2-oxopropyl phosphate + H2O (R03457, EC 4.2.1.19). Catalysed by imidazoleglycerol-phosphate dehydratase / histidinol-phosphatase: hisB (GBC03_14115).
7) 3-(Imidazol-4-yl)-2-oxopropyl phosphate <=> L-Histidinol phosphate. L-Histidinol phosphate + 2-Oxoglutarate <=> 3-(Imidazol-4-yl)-2-oxopropyl phosphate + L-Glutamate (R03243, EC 2.6.1.9). Catalysed by histidinol-phosphate aminotransferase: hisC (GBC03_14120).
8) L-Histidinol phosphate <=> L-Histidinol. L-Histidinol phosphate + H2O <=> L-Histidinol + Orthophosphate (R03013, EC 3.1.3.15). Catalysed by imidazoleglycerol-phosphate dehydratase / histidinol-phosphatase: hisB.
9) L-Histidinol <=> L-Histidinal. L-Histidinol + NAD+ <=> L-Histidinal + NADH + H+ (R03012, EC 1.1.1.23). Catalysed by histidinol dehydrogenase: hisD (GBC03_14125).
10) L-Histidinal <=> L-Histidine. L-Histidinal + H2O + NAD+ <=> L-Histidine + NADH + H+ (R01163, EC 1.1.1.23). Catalysed by histidinol dehydrogenase: hisD.

Reaction sequence 10
1) UDP-N-acetyl-alpha-D-glucosamine <=> UDP-3-O-(3-hydroxytetradecanoyl)-N-acetylglucosamine. (3R)-3-Hydroxytetradecanoyl-[acyl-carrier protein] + UDP-N-acetyl-alpha-D-glucosamine <=> Acyl-carrier protein + UDP-3-O-(3-hydroxytetradecanoyl)-N-acetylglucosamine (R04567, EC 2.3.1.129). Catalysed by UDP-N-acetylglucosamine acyltransferase: lpxA (GBC03_24920).
2) UDP-3-O-(3-hydroxytetradecanoyl)-N-acetylglucosamine <=> UDP-3-O-(3-hydroxytetradecanoyl)-D-glucosamine. UDP-3-O-(3-hydroxytetradecanoyl)-N-acetylglucosamine + H2O <=> UDP-3-O-(3-hydroxytetradecanoyl)-D-glucosamine + Acetate (R04587, EC 3.5.1.108). Catalysed by UDP-3-O-[3-hydroxymyristoyl] N-acetylglucosamine deacetylase: lpxC (GBC03_25355).
3) UDP-3-O-(3-hydroxytetradecanoyl)-D-glucosamine <=> UDP-2,3-bis(3-hydroxytetradecanoyl)glucosamine. UDP-3-O-(3-hydroxytetradecanoyl)-D-glucosamine + (3R)-3-Hydroxytetradecanoyl-[acyl-carrier protein] <=> UDP-2,3-bis(3-hydroxytetradecanoyl)glucosamine + Acyl-carrier protein (R04550, EC 2.3.1.191). Catalysed by UDP-3-O-[3-hydroxymyristoyl] glucosamine N-acyltransferase: lpxD (GBC03_24930).
4) UDP-2,3-bis(3-hydroxytetradecanoyl)glucosamine <=> Lipid X. UDP-2,3-bis(3-hydroxytetradecanoyl)glucosamine + H2O <=> UMP + Lipid X (R04549, EC 3.6.1.54). Catalysed by UDP-2,3-diacylglucosamine hydrolase: lpxH (GBC03_23345).
5) UDP-2,3-bis(3-hydroxytetradecanoyl)glucosamine + Lipid X <=> Lipid A disaccharide. UDP-2,3-bis(3-hydroxytetradecanoyl)glucosamine + Lipid X <=> UDP + Lipid A disaccharide (R04606, EC 2.4.1.182). Catalysed by lipid-A-disaccharide synthase: lpxB (GBC03_24915).
6) Lipid A disaccharide <=> 2,3,2'3'-Tetrakis(3-hydroxytetradecanoyl)-D-glucosaminyl-1,6-beta-D-glucosamine 1,4'-bisphosphate. ATP + Lipid A disaccharide <=> ADP + 2,3,2'3'-Tetrakis(3-hydroxytetradecanoyl)-D-glucosaminyl-1,6-beta-D-glucosamine 1,4'-bisphosphate (R04657, EC 2.7.1.130). Catalysed by tetraacyldisaccharide 4'-kinase: lpxK (GBC03_20930).
7) 2,3,2'3'-Tetrakis(3-hydroxytetradecanoyl)-D-glucosaminyl-1,6-beta-D-glucosamine 1,4'-bisphosphate <=> 3-Deoxy-D-manno-octulosonyl-lipid IV(A). 2,3,2'3'-Tetrakis(3-hydroxytetradecanoyl)-D-glucosaminyl-1,6-beta-D-glucosamine 1,4'-bisphosphate + CMP-3-deoxy-D-manno-octulosonate <=> 3-Deoxy-D-manno-octulosonyl-lipid IV(A) + CMP (R04658, EC 2.4.99.12). Catalysed by 3-deoxy-D-manno-octulosonic-acid transferase: GBC03_03800.
8) 3-Deoxy-D-manno-octulosonyl-lipid IV(A) <=> KDO2-lipid IVA. 3-Deoxy-D-manno-octulosonyl-lipid IV(A) + CMP-3-deoxy-D-manno-octulosonate <=> KDO2-lipid IVA + CMP (R05074, EC 2.4.99.13). Catalysed by 3-deoxy-D-manno-octulosonic-acid transferase: GBC03_03800.
9) KDO2-lipid IVA <=> Lauroyl-KDO2-lipid IV(A). Dodecanoyl-[acyl-carrier protein] + KDO2-lipid IVA <=> Lauroyl-KDO2-lipid IV(A) + Acyl-carrier protein (R05146, EC 2.3.1.241). Catalysed by Kdo2-lipid IVA lauroyltransferase/acyltransferase: lpxL (GBC03_19945).
10) Lauroyl-KDO2-lipid IV(A) <=> KDO2-lipid A. Tetradecanoyl-[acp] + Lauroyl-KDO2-lipid IV(A) <=> KDO2-lipid A + Acyl-carrier protein (R05075, EC 2.3.1.243). Catalysed by lauroyl-Kdo2-lipid IVA myristoyltransferase: lpxM (GBC03_15480).

Reaction sequence 11
1) alpha-D-Glucose <=> alpha-D-Glucose 6-phosphate. ATP + alpha-D-Glucose <=> ADP + alpha-D-Glucose 6-phosphate (R01786, EC 2.7.1.2). Catalysed by glucokinase: GBC03_12040.
2) alpha-D-Glucose 6-phosphate <=> D-Fructose 6-phosphate. Reaction R13199 (GBC03_06460, GBC03_25720, GBC03_25725), as in step 9 of reaction sequence 6.
3) D-Fructose 6-phosphate <=> D-Fructose 1,6-bisphosphate. ATP + D-Fructose 6-phosphate <=> ADP + D-Fructose 1,6-bisphosphate (R00756, EC 2.7.1.11). Catalysed by 6-phosphofructokinase 1: GBC03_05355, pfkA (GBC03_05715); 6-phosphofructokinase 2: pfkB (GBC03_18680).
4) D-Fructose 1,6-bisphosphate <=> Glycerone phosphate + D-Glyceraldehyde 3-phosphate (R01068, EC 4.1.2.13). Catalysed by fructose-bisphosphate aldolase, class II: GBC03_05370, fba (GBC03_23965), fbaA (GBC03_25965); fructose-bisphosphate aldolase, class I: fbaB (GBC03_13830).
5) Glycerone phosphate <=> D-Glyceraldehyde 3-phosphate. D-Glyceraldehyde 3-phosphate <=> Glycerone phosphate (R01015, EC 5.3.1.1). Catalysed by triosephosphate isomerase (TIM): tpiA (GBC03_05760).
6) D-Glyceraldehyde 3-phosphate <=> 3-Phospho-D-glyceroyl phosphate. D-Glyceraldehyde 3-phosphate + Orthophosphate + NAD+ <=> 3-Phospho-D-glyceroyl phosphate + NADH + H+ (R01061, EC 1.2.1.12). Catalysed by glyceraldehyde 3-phosphate dehydrogenase (phosphorylating): gap (GBC03_16000), gap (GBC03_16905), gapA (GBC03_18990).
7) 3-Phospho-D-glyceroyl phosphate <=> 3-Phospho-D-glycerate. ATP + 3-Phospho-D-glycerate <=> ADP + 3-Phospho-D-glyceroyl phosphate (R01512, EC 2.7.2.3). Catalysed by phosphoglycerate kinase: GBC03_25970.
8) 3-Phospho-D-glycerate <=> 2-Phospho-D-glycerate. 2-Phospho-D-glycerate <=> 3-Phospho-D-glycerate (R01518, EC 5.4.2.11, 5.4.2.12). Catalysed by 2,3-bisphosphoglycerate-dependent phosphoglycerate mutase: gpmA (GBC03_21845); 2,3-bisphosphoglycerate-independent phosphoglycerate mutase: gpmM (GBC03_03700); 2,3-bisphosphoglycerate-dependent phosphoglycerate mutase: gpmB (GBC03_25895).
9) 2-Phospho-D-glycerate <=> Phosphoenolpyruvate. 2-Phospho-D-glycerate <=> Phosphoenolpyruvate + H2O (R00658, EC 4.2.1.11). Catalysed by enolase 1/2/3: GBC03_09730.
10) Phosphoenolpyruvate <=> Pyruvate. ATP + Pyruvate <=> ADP + Phosphoenolpyruvate (R00200, EC 2.7.1.40). Catalysed by pyruvate kinase: pyk (GBC03_15485), pykF (GBC03_18410).

Reaction sequence 12
1) L-Aspartate <=> 4-Phospho-L-aspartate. ATP + L-Aspartate <=> ADP + 4-Phospho-L-aspartate (R00480, EC 2.7.2.4). Catalysed by aspartate kinase: lysC (GBC03_06455); bifunctional aspartokinase / homoserine dehydrogenase 1: thrA (GBC03_25845); bifunctional aspartokinase / homoserine dehydrogenase 2: GBC03_05870.
2) 4-Phospho-L-aspartate <=> L-Aspartate 4-semialdehyde. L-Aspartate 4-semialdehyde + Orthophosphate + NADP+ <=> 4-Phospho-L-aspartate + NADPH + H+ (R02291, EC 1.2.1.11). Catalysed by aspartate-semialdehyde dehydrogenase: asd (GBC03_02825).
3) L-Aspartate 4-semialdehyde <=> (2S,4S)-4-Hydroxy-2,3,4,5-tetrahydrodipicolinate. L-Aspartate 4-semialdehyde + Pyruvate <=> (2S,4S)-4-Hydroxy-2,3,4,5-tetrahydrodipicolinate + H2O (R10147, EC 4.3.3.7). Catalysed by 4-hydroxy-tetrahydrodipicolinate synthase: dapA (GBC03_11605).
4) (2S,4S)-4-Hydroxy-2,3,4,5-tetrahydrodipicolinate <=> 2,3,4,5-Tetrahydrodipicolinate. 2,3,4,5-Tetrahydrodipicolinate + NAD+ + H2O <=> (2S,4S)-4-Hydroxy-2,3,4,5-tetrahydrodipicolinate + NADH + H+ (R04198, EC 1.17.1.8). Catalysed by 4-hydroxy-tetrahydrodipicolinate reductase: dapB (GBC03_25685). Alternatively: 2,3,4,5-Tetrahydrodipicolinate + NADP+ + H2O <=> (2S,4S)-4-Hydroxy-2,3,4,5-tetrahydrodipicolinate + NADPH + H+ (R04199, EC 1.17.1.8). Catalysed by 4-hydroxy-tetrahydrodipicolinate reductase: dapB.
5) 2,3,4,5-Tetrahydrodipicolinate <=> N-Succinyl-2-L-amino-6-oxoheptanedioate. Succinyl-CoA + 2,3,4,5-Tetrahydrodipicolinate + H2O <=> CoA + N-Succinyl-2-L-amino-6-oxoheptanedioate (R04365, EC 2.3.1.117). Catalysed by 2,3,4,5-tetrahydropyridine-2,6-dicarboxylate N-succinyltransferase: dapD (GBC03_24995).
6) N-Succinyl-2-L-amino-6-oxoheptanedioate <=> N-Succinyl-LL-2,6-diaminoheptanedioate. N-Succinyl-LL-2,6-diaminoheptanedioate + 2-Oxoglutarate <=> N-Succinyl-2-L-amino-6-oxoheptanedioate + L-Glutamate (R04475, EC 2.6.1.17). Catalysed by acetylornithine/N-succinyldiaminopimelate aminotransferase: astC (GBC03_02495).
7) N-Succinyl-LL-2,6-diaminoheptanedioate <=> LL-2,6-Diaminoheptanedioate. N-Succinyl-LL-2,6-diaminoheptanedioate + H2O <=> Succinate + LL-2,6-Diaminoheptanedioate (R02734, EC 3.5.1.18). Catalysed by succinyl-diaminopimelate desuccinylase: dapE (GBC03_11640).
8) LL-2,6-Diaminoheptanedioate <=> meso-2,6-Diaminoheptanedioate (R02735, EC 5.1.1.7). Catalysed by diaminopimelate epimerase: dapF (GBC03_04895).
9) meso-2,6-Diaminoheptanedioate <=> L-Lysine. meso-2,6-Diaminoheptanedioate <=> L-Lysine + CO2 (R00451, EC 4.1.1.20). Catalysed by diaminopimelate decarboxylase: lysA (GBC03_09400).

Reaction sequence 13 (genes listed for only part of it)
1) L-Aspartate <=> 4-Phospho-L-aspartate. Reaction R00480 (lysC, thrA, GBC03_05870), as in step 1 of reaction sequence 12.
2) 4-Phospho-L-aspartate <=> L-Aspartate 4-semialdehyde. Reaction R02291 (asd), as in step 2 of reaction sequence 12.
3) L-Aspartate 4-semialdehyde <=> L-Homoserine. L-Homoserine + NAD+ <=> L-Aspartate 4-semialdehyde + NADH + H+ (R01773, EC 1.1.1.3). Catalysed by bifunctional aspartokinase / homoserine dehydrogenase 1: thrA; bifunctional aspartokinase / homoserine dehydrogenase 2: GBC03_05870. Alternatively: L-Homoserine + NADP+ <=> L-Aspartate 4-semialdehyde + NADPH + H+ (R01775, EC 1.1.1.3). Catalysed by bifunctional aspartokinase / homoserine dehydrogenase 1: thrA; bifunctional aspartokinase / homoserine dehydrogenase 2: GBC03_05870.
4) L-Homoserine <=> O-Succinyl-L-homoserine. Succinyl-CoA + L-Homoserine <=> CoA + O-Succinyl-L-homoserine (R01777, EC 2.3.1.46). Catalysed by homoserine O-succinyltransferase/O-acetyltransferase: metA (GBC03_06290).
5) O-Succinyl-L-homoserine <=> L-Cystathionine. O-Succinyl-L-homoserine + L-Cysteine <=> L-Cystathionine + Succinate (R03260, EC 2.5.1.48). Catalysed by cystathionine gamma-synthase: metB (GBC03_05865).
6) From the product of step 3: L-Homoserine <=> O-Phospho-L-homoserine. ATP + L-Homoserine <=> ADP + O-Phospho-L-homoserine (R01771, EC 2.7.1.39). Catalysed by homoserine kinase: thrB (GBC03_25840).
7) O-Phospho-L-homoserine <=> L-Cystathionine. Reaction R13363. No gene is listed for this step.
8) L-Cystathionine <=> L-Homocysteine. L-Cystathionine + H2O <=> L-Homocysteine + Ammonia + Pyruvate (R01286, EC 4.4.1.13). Catalysed by cysteine-S-conjugate beta-lyase: metC (GBC03_08300), metC (GBC03_26955); cysteine-S-conjugate beta-lyase: GBC03_16055, GBC03_18015.
9) L-Homocysteine <=> L-Methionine. 5-Methyltetrahydrofolate + L-Homocysteine <=> Tetrahydrofolate + L-Methionine (R00946, EC 2.1.1.13). Catalysed by 5-methyltetrahydrofolate--homocysteine methyltransferase: metH (GBC03_06315). Alternatively: 5-Methyltetrahydropteroyltri-L-glutamate + L-Homocysteine <=> Tetrahydropteroyltri-L-glutamate + L-Methionine (R04405, EC 2.1.1.14). Catalysed by 5-methyltetrahydropteroyltriglutamate--homocysteine methyltransferase: metE (GBC03_04980).

Reaction sequence 14
1) Cob(II)yrinate a,c diamide <=> Adenosyl cobyrinate a,c diamide. 2 ATP + 2 Cob(II)yrinate a,c diamide + [Reduced NADPH---hemoprotein reductase] <=> 2 Triphosphate + 2 Adenosyl cobyrinate a,c diamide + [Oxidized NADPH---hemoprotein reductase] (R12184, EC 2.5.1.17). Catalysed by cob(I)alamin adenosyltransferase: GBC03_00030, GBC03_27405; cob(I)alamin adenosyltransferase: cobO (GBC03_16430), cobO (GBC03_22015).
2) Adenosyl cobyrinate a,c diamide <=> Adenosyl cobyrinate hexaamide. Adenosyl cobyrinate a,c diamide + 4 L-Glutamine + 4 ATP + 4 H2O <=> Adenosyl cobyrinate hexaamide + 4 L-Glutamate + 4 Orthophosphate + 4 ADP (R05225, EC 6.3.5.10). Catalysed by adenosylcobyric acid synthase: GBC03_14390.
3) Adenosyl cobyrinate hexaamide <=> Adenosyl cobinamide. ATP + Adenosyl cobyrinate hexaamide + (R)-1-Aminopropan-2-ol <=> ADP + Orthophosphate + Adenosyl cobinamide (R07302, EC 6.3.1.10). Catalysed by adenosylcobinamide-phosphate synthase: GBC03_14315.
4) Adenosyl cobinamide <=> Adenosyl cobinamide phosphate. Adenosyl cobinamide + ATP <=> Adenosyl cobinamide phosphate + ADP (R05221, EC 2.7.1.156). Catalysed by adenosylcobinamide kinase / adenosylcobinamide-phosphate guanylyltransferase: cobU (GBC03_14395). Alternatively: Adenosyl cobinamide + GTP <=> Adenosyl cobinamide phosphate + GDP (R06558, EC 2.7.1.156). Catalysed by adenosylcobinamide kinase / adenosylcobinamide-phosphate guanylyltransferase: cobU.
  Alternative to steps 3-4: Adenosyl cobyrinate hexaamide <=> Adenosyl cobinamide phosphate. Adenosyl cobyrinate hexaamide + D-1-Aminopropan-2-ol O-phosphate + ATP <=> Adenosyl cobinamide phosphate + ADP + Orthophosphate (R06529, EC 6.3.1.10). Catalysed by adenosylcobinamide-phosphate synthase: GBC03_14315.
5) Adenosyl cobinamide phosphate <=> Adenosine-GDP-cobinamide. Adenosyl cobinamide phosphate + GTP <=> Adenosine-GDP-cobinamide + Diphosphate (R05222, EC 2.7.7.62). Catalysed by adenosylcobinamide kinase / adenosylcobinamide-phosphate guanylyltransferase: cobU.
6) New starting compound: Dimethylbenzimidazole <=> N1-(5-Phospho-alpha-D-ribosyl)-5,6-dimethylbenzimidazole. Nicotinate D-ribonucleotide + Dimethylbenzimidazole <=> Nicotinate + N1-(5-Phospho-alpha-D-ribosyl)-5,6-dimethylbenzimidazole + H+ (R04148, EC 2.4.2.21). Catalysed by nicotinate-nucleotide--dimethylbenzimidazole phosphoribosyltransferase: cobT (GBC03_14405).
7) N1-(5-Phospho-alpha-D-ribosyl)-5,6-dimethylbenzimidazole <=> alpha-Ribazole. N1-(5-Phospho-alpha-D-ribosyl)-5,6-dimethylbenzimidazole + H2O <=> alpha-Ribazole + Orthophosphate (R04594, EC 3.1.3.73). Catalysed by alpha-ribazole phosphatase: GBC03_22735.
8) Adenosine-GDP-cobinamide + alpha-Ribazole <=> Cobamide coenzyme. Cobamide coenzyme + GMP <=> Adenosine-GDP-cobinamide + alpha-Ribazole (R05223, EC 2.7.8.26). Catalysed by adenosylcobinamide-GDP ribazoletransferase: cobS (GBC03_14400).

Reaction sequence 15
1) Malonyl-[acyl-carrier protein] <=> Malonyl-[acp] methyl ester. S-Adenosyl-L-methionine + Malonyl-[acyl-carrier protein] <=> S-Adenosyl-L-homocysteine + Malonyl-[acp] methyl ester (R09543, EC 2.1.1.197). Catalysed by malonyl-CoA O-methyltransferase: bioC (GBC03_21705).
2) Malonyl-[acp] methyl ester <=> 3-Ketoglutaryl-[acp] methyl ester. Malonyl-[acp] methyl ester + Malonyl-[acyl-carrier protein] <=> 3-Ketoglutaryl-[acp] methyl ester + CO2 + Acyl-carrier protein (R10115, EC 2.3.1.179, 2.3.1.41). Catalysed by 3-oxoacyl-[acyl-carrier-protein] synthase I: GBC03_03080, fabB; 3-oxoacyl-[acyl-carrier-protein] synthase II: GBC03_03095, GBC03_07075, fabF.
3) 3-Ketoglutaryl-[acp] methyl ester <=> 3-Hydroxyglutaryl-[acp] methyl ester. 3-Ketoglutaryl-[acp] methyl ester + NADPH + H+ <=> 3-Hydroxyglutaryl-[acp] methyl ester + NADP+ (R10116, EC 1.1.1.100). Catalysed by 3-oxoacyl-[acyl-carrier protein] reductase: fabG, GBC03_07090, GBC03_09035, GBC03_21325.
4) 3-Hydroxyglutaryl-[acp] methyl ester <=> Enoylglutaryl-[acp] methyl ester. 3-Hydroxyglutaryl-[acp] methyl ester <=> Enoylglutaryl-[acp] methyl ester + H2O (R10117, EC 4.2.1.59). Catalysed by 3-hydroxyacyl-[acyl-carrier-protein] dehydratase: fabZ.
5) Enoylglutaryl-[acp] methyl ester <=> Glutaryl-[acp] methyl ester. Enoylglutaryl-[acp] methyl ester + NADPH + H+ <=> Glutaryl-[acp] methyl ester + NADP+ (R10118, EC 1.3.1.10). Catalysed by enoyl-[acyl-carrier protein] reductase I: fabI.
6) Glutaryl-[acp] methyl ester <=> 3-Ketopimeloyl-[acp] methyl ester. Glutaryl-[acp] methyl ester + Malonyl-[acyl-carrier protein] <=> 3-Ketopimeloyl-[acp] methyl ester + CO2 + Acyl-carrier protein (R10119, EC 2.3.1.179, 2.3.1.41). Catalysed by 3-oxoacyl-[acyl-carrier-protein] synthase I: GBC03_03080, fabB; 3-oxoacyl-[acyl-carrier-protein] synthase II: GBC03_03095, GBC03_07075, fabF.
7) 3-Ketopimeloyl-[acp] methyl ester <=> 3-Hydroxypimeloyl-[acp] methyl ester. 3-Ketopimeloyl-[acp] methyl ester + NADPH + H+ <=> 3-Hydroxypimeloyl-[acp] methyl ester + NADP+ (R10120, EC 1.1.1.100). Catalysed by 3-oxoacyl-[acyl-carrier protein] reductase: fabG, GBC03_07090, GBC03_09035, GBC03_21325.
8) 3-Hydroxypimeloyl-[acp] methyl ester <=> Enoylpimeloyl-[acp] methyl ester. 3-Hydroxypimeloyl-[acp] methyl ester <=> Enoylpimeloyl-[acp] methyl ester + H2O (R10121, EC 4.2.1.59). Catalysed by 3-hydroxyacyl-[acyl-carrier-protein] dehydratase: fabZ.
9) Enoylpimeloyl-[acp] methyl ester <=> Pimeloyl-[acyl-carrier protein] methyl ester. Enoylpimeloyl-[acp] methyl ester + NADPH + H+ <=> Pimeloyl-[acyl-carrier protein] methyl ester + NADP+ (R10122, EC 1.3.1.10). Catalysed by enoyl-[acyl-carrier protein] reductase I: fabI.
10) Pimeloyl-[acyl-carrier protein] methyl ester <=> Pimeloyl-[acyl-carrier protein]. Pimeloyl-[acyl-carrier protein] methyl ester + H2O <=> Pimeloyl-[acyl-carrier protein] + Methanol (R09725, EC 3.1.1.85). Catalysed by pimeloyl-[acyl-carrier protein] methyl ester esterase: bioH (GBC03_02685).

Reaction sequence 16
1) GTP <=> 2,5-Diamino-6-(5-phospho-D-ribosylamino)pyrimidin-4(3H)-one. GTP + 4 H2O <=> Formate + 2,5-Diamino-6-(5-phospho-D-ribosylamino)pyrimidin-4(3H)-one + 2 Orthophosphate (R00425, EC 3.5.4.25). Catalysed by GTP cyclohydrolase II: ribA (GBC03_16470).
2) 2,5-Diamino-6-(5-phospho-D-ribosylamino)pyrimidin-4(3H)-one <=> 5-Amino-6-(5'-phosphoribosylamino)uracil. 2,5-Diamino-6-(5-phospho-D-ribosylamino)pyrimidin-4(3H)-one + H2O <=> 5-Amino-6-(5'-phosphoribosylamino)uracil + Ammonia (R03459, EC 3.5.4.26). Catalysed by diaminohydroxyphosphoribosylaminopyrimidine deaminase / 5-amino-6-(5-phosphoribosylamino)uracil reductase: ribD (GBC03_23880).
3) 5-Amino-6-(5'-phosphoribosylamino)uracil <=> 5-Amino-6-(5'-phospho-D-ribitylamino)uracil. 5-Amino-6-(5'-phospho-D-ribitylamino)uracil + NADP+ <=> 5-Amino-6-(5'-phosphoribosylamino)uracil + NADPH + H+ (R03458, EC 1.1.1.193). Catalysed by diaminohydroxyphosphoribosylaminopyrimidine deaminase / 5-amino-6-(5-phosphoribosylamino)uracil reductase: ribD.
4) 5-Amino-6-(5'-phospho-D-ribitylamino)uracil <=> 5-Amino-6-(1-D-ribitylamino)uracil. 5-Amino-6-(5'-phospho-D-ribitylamino)uracil + H2O <=> 5-Amino-6-(1-D-ribitylamino)uracil + Orthophosphate (R07280, EC 3.1.3.104). Catalysed by FMN hydrolase / 5-amino-6-(5-phospho-D-ribitylamino)uracil phosphatase: GBC03_21340; FMN hydrolase / 5-amino-6-(5-phospho-D-ribitylamino)uracil phosphatase: yigB (GBC03_04910).
5) New starting compound: D-Ribulose 5-phosphate <=> L-3,4-Dihydroxybutan-2-one 4-phosphate. D-Ribulose 5-phosphate <=> L-3,4-Dihydroxybutan-2-one 4-phosphate + Formate (R07281, EC 4.1.99.12). Catalysed by 3,4-dihydroxy 2-butanone 4-phosphate synthase: ribB (GBC03_27105).

Name of this pathway: Metabolic pathways - Citrobacter telavivensis
KEGG pathway ctel01100
